# Biosynthesis of cofactors - Cellulomonas wangleii
KEGG pathway cwan01240
Organism: Cellulomonas wangleii (Prokaryotes > Bacteria > Actinomycetota > Cellulomonas)
Derived from the reference map by orthology, which does not show that the pathway is active here.
Class: Pathway map

[Pyrimidine ribonucleotide biosynthesis, UMP => UDP/UTP,CDP/CTP (module M00052, complete in this genome)]
1) UMP <=> UDP. ATP + UMP <=> ADP + UDP (R00158, EC 2.7.4.22). Catalysed by uridylate kinase: pyrH (KG103_07500).
2) UDP <=> UTP. ATP + UDP <=> ADP + UTP (R00156, EC 2.7.4.6). Catalysed by nucleoside-diphosphate kinase: ndk (KG103_07370).
3) UTP => CTP. ATP + UTP + Ammonia <=> ADP + Orthophosphate + CTP (R00571, EC 6.3.4.2). Catalysed by CTP synthase: KG103_08370. Alternatively: ATP + UTP + L-Glutamine + H2O <=> ADP + Orthophosphate + CTP + L-Glutamate (R00573, EC 6.3.4.2). Catalysed by CTP synthase: KG103_08370.
4) CTP <=> CDP. ATP + CDP <=> ADP + CTP (R00570, EC 2.7.4.6). Catalysed by nucleoside-diphosphate kinase: ndk.

[NAD biosynthesis, aspartate => quinolinate => NAD (module M00115, complete in this genome)]
1) L-Aspartate => Iminoaspartate. L-Aspartate + Oxygen <=> Iminoaspartate + Hydrogen peroxide (R00481, EC 1.4.3.16). Catalysed by L-aspartate oxidase: KG103_03300.
2) Iminoaspartate => Quinolinate. Quinolinate + 2 H2O + Orthophosphate <=> Iminoaspartate + Glycerone phosphate (R04292, EC 2.5.1.72). Catalysed by quinolinate synthase: nadA (KG103_10705).
3) Quinolinate => Nicotinate D-ribonucleotide. Nicotinate D-ribonucleotide + Diphosphate + CO2 <=> Quinolinate + 5-Phospho-alpha-D-ribose 1-diphosphate (R03348, EC 2.4.2.19). Catalysed by nicotinate-nucleotide pyrophosphorylase (carboxylating): nadC (KG103_03315).
4) Nicotinate D-ribonucleotide => Deamino-NAD+. ATP + Nicotinate D-ribonucleotide <=> Diphosphate + Deamino-NAD+ (R03005, EC 2.7.7.18). Catalysed by nicotinate-nucleotide adenylyltransferase: nadD (KG103_11505).
5) Deamino-NAD+ => NAD+. ATP + Deamino-NAD+ + L-Glutamine + H2O <=> AMP + Diphosphate + NAD+ + L-Glutamate (R00257, EC 6.3.5.1). Catalysed by NAD+ synthase (glutamine-hydrolysing): KG103_09070, KG103_14605.

[Coenzyme A biosynthesis, pantothenate => CoA (module M00120, complete in this genome)]
1) Pantothenate => D-4'-Phosphopantothenate. ATP + Pantothenate <=> ADP + D-4'-Phosphopantothenate (R03018, EC 2.7.1.33). Catalysed by type I pantothenate kinase: coaA (KG103_13160).
2) D-4'-Phosphopantothenate => (R)-4'-Phosphopantothenoyl-L-cysteine. CTP + D-4'-Phosphopantothenate + L-Cysteine <=> CMP + Diphosphate + (R)-4'-Phosphopantothenoyl-L-cysteine (R04231, EC 6.3.2.5). Catalysed by phosphopantothenoylcysteine decarboxylase / phosphopantothenate---cysteine ligase: coaBC (KG103_09410).
3) (R)-4'-Phosphopantothenoyl-L-cysteine => Pantetheine 4'-phosphate. (R)-4'-Phosphopantothenoyl-L-cysteine <=> Pantetheine 4'-phosphate + CO2 (R03269, EC 4.1.1.36). Catalysed by phosphopantothenoylcysteine decarboxylase / phosphopantothenate---cysteine ligase: coaBC.
4) Pantetheine 4'-phosphate => Dephospho-CoA. ATP + Pantetheine 4'-phosphate <=> Diphosphate + Dephospho-CoA (R03035, EC 2.7.7.3). Catalysed by pantetheine-phosphate adenylyltransferase: coaD (KG103_11605).
5) Dephospho-CoA => CoA. ATP + Dephospho-CoA <=> ADP + CoA (R00130, EC 2.7.1.24). Catalysed by dephospho-CoA kinase: KG103_09945.

[Adenine ribonucleotide biosynthesis, IMP => ADP,ATP (module M00049, complete in this genome)]
1) IMP => N6-(1,2-Dicarboxyethyl)-AMP. GTP + IMP + L-Aspartate <=> GDP + Orthophosphate + N6-(1,2-Dicarboxyethyl)-AMP (R01135, EC 6.3.4.4). Catalysed by adenylosuccinate synthase: KG103_15105.
2) N6-(1,2-Dicarboxyethyl)-AMP => AMP. N6-(1,2-Dicarboxyethyl)-AMP <=> Fumarate + AMP (R01083, EC 4.3.2.2). Catalysed by adenylosuccinate lyase: purB (KG103_17630).
3) AMP => ADP. ATP + AMP <=> 2 ADP (R00127, EC 2.7.4.3). Catalysed by adenylate kinase: KG103_13255.
4) ADP => ATP. ATP + NDP <=> ADP + Nucleoside triphosphate (R00331, EC 2.7.4.6). Catalysed by nucleoside-diphosphate kinase: ndk.

[Lipoic acid biosynthesis, plants and bacteria, octanoyl-ACP => dihydrolipoyl-E2/H (module M00881, complete in this genome)]
1) Octanoyl-[acp] => [Lipoyl-carrier protein E2]-N6-octanoyl-L-lysine. Octanoyl-[acp] + Lipoyl-carrier protein E2 <=> [Lipoyl-carrier protein E2]-N6-octanoyl-L-lysine + Acyl-carrier protein (R12427, EC 2.3.1.181). Catalysed by lipoyl(octanoyl) transferase: lipB (KG103_10805).
2) [Lipoyl-carrier protein E2]-N6-octanoyl-L-lysine => Enzyme N6-(dihydrolipoyl)lysine. [Lipoyl-carrier protein E2]-N6-octanoyl-L-lysine + [Fe-S] cluster scaffold protein carrying a [4Fe-4S]2+ cluster + 2 S-Adenosyl-L-methionine + 2 Reduced [2Fe-2S] ferredoxin + 8 H+ <=> Enzyme N6-(dihydrolipoyl)lysine + [Fe-S] cluster scaffold protein + 2 Hydrogen sulfide + 4 Fe2+ + 2 L-Methionine + 2 5'-Deoxyadenosine + 2 Oxidized [2Fe-2S] ferredoxin (R12423, EC 2.8.1.8). Catalysed by lipoyl synthase: lipA (KG103_10815).
3) From the substrate of step 1: Octanoyl-[acp] => [Glycine cleavage system H]-N6-octanoyl-L-lysine. Octanoyl-[acp] + Glycine cleavage system H <=> [Glycine cleavage system H]-N6-octanoyl-L-lysine + Acyl-carrier protein (R12428, EC 2.3.1.181). Catalysed by lipoyl(octanoyl) transferase: lipB.
4) [Glycine cleavage system H]-N6-octanoyl-L-lysine => Dihydrolipoylprotein. [Glycine cleavage system H]-N6-octanoyl-L-lysine + [Fe-S] cluster scaffold protein carrying a [4Fe-4S]2+ cluster + 2 S-Adenosyl-L-methionine + 2 Reduced [2Fe-2S] ferredoxin + 8 H+ <=> Dihydrolipoylprotein + [Fe-S] cluster scaffold protein + 2 Hydrogen sulfide + 4 Fe2+ + 2 L-Methionine + 2 5'-Deoxyadenosine + 2 Oxidized [2Fe-2S] ferredoxin (R12424, EC 2.8.1.8). Catalysed by lipoyl synthase: lipA.

[Riboflavin biosynthesis, plants and bacteria, GTP => riboflavin/FMN/FAD (module M00125, partly present)]
1) GTP => 2,5-Diamino-6-(5-phospho-D-ribosylamino)pyrimidin-4(3H)-one. GTP + 4 H2O <=> Formate + 2,5-Diamino-6-(5-phospho-D-ribosylamino)pyrimidin-4(3H)-one + 2 Orthophosphate (R00425, EC 3.5.4.25). Catalysed by 3,4-dihydroxy 2-butanone 4-phosphate synthase / GTP cyclohydrolase II: ribB (KG103_09450).
2) 2,5-Diamino-6-(5-phospho-D-ribosylamino)pyrimidin-4(3H)-one => 5-Amino-6-(5'-phosphoribosylamino)uracil. 2,5-Diamino-6-(5-phospho-D-ribosylamino)pyrimidin-4(3H)-one + H2O <=> 5-Amino-6-(5'-phosphoribosylamino)uracil + Ammonia (R03459, EC 3.5.4.26). Catalysed by diaminohydroxyphosphoribosylaminopyrimidine deaminase / 5-amino-6-(5-phosphoribosylamino)uracil reductase: ribD (KG103_09440).
3) 5-Amino-6-(5'-phosphoribosylamino)uracil => 5-Amino-6-(5'-phospho-D-ribitylamino)uracil. 5-Amino-6-(5'-phospho-D-ribitylamino)uracil + NADP+ <=> 5-Amino-6-(5'-phosphoribosylamino)uracil + NADPH + H+ (R03458, EC 1.1.1.193). Catalysed by diaminohydroxyphosphoribosylaminopyrimidine deaminase / 5-amino-6-(5-phosphoribosylamino)uracil reductase: ribD.
4) 5-Amino-6-(5'-phospho-D-ribitylamino)uracil => 5-Amino-6-(1-D-ribitylamino)uracil. Reaction R07280. No gene is listed for this step.
5) New starting compound: D-Ribulose 5-phosphate => L-3,4-Dihydroxybutan-2-one 4-phosphate. D-Ribulose 5-phosphate <=> L-3,4-Dihydroxybutan-2-one 4-phosphate + Formate (R07281, EC 4.1.99.12). Catalysed by 3,4-dihydroxy 2-butanone 4-phosphate synthase / GTP cyclohydrolase II: ribB.
6) 5-Amino-6-(1-D-ribitylamino)uracil + L-3,4-Dihydroxybutan-2-one 4-phosphate => 6,7-Dimethyl-8-(D-ribityl)lumazine. 5-Amino-6-(1-D-ribitylamino)uracil + L-3,4-Dihydroxybutan-2-one 4-phosphate <=> 6,7-Dimethyl-8-(D-ribityl)lumazine + 2 H2O + Orthophosphate (R04457, EC 2.5.1.78). Catalysed by 6,7-dimethyl-8-ribityllumazine synthase: KG103_09455.
7) 6,7-Dimethyl-8-(D-ribityl)lumazine => Riboflavin. 2 6,7-Dimethyl-8-(D-ribityl)lumazine <=> Riboflavin + 5-Amino-6-(1-D-ribitylamino)uracil (R00066, EC 2.5.1.9). Catalysed by riboflavin synthase: KG103_09445.
8) Riboflavin => FMN. ATP + Riboflavin <=> ADP + FMN (R00549, EC 2.7.1.26). Catalysed by riboflavin kinase / FMN adenylyltransferase: KG103_07635.
9) FMN => FAD. ATP + FMN <=> Diphosphate + FAD (R00161, EC 2.7.7.2). Catalysed by riboflavin kinase / FMN adenylyltransferase: KG103_07635.

[Heme biosynthesis, plants and bacteria, glutamate => heme (module M00121, partly present)]
1) L-Glutamate => L-Glutamyl-tRNA(Glu). tRNA(Glu) + L-Glutamate + ATP <=> L-Glutamyl-tRNA(Glu) + Diphosphate + AMP (R05578, EC 6.1.1.17). Catalysed by glutamyl-tRNA synthetase: KG103_06205.
2) L-Glutamyl-tRNA(Glu) => (S)-4-Amino-5-oxopentanoate. Reaction R04109. No gene is listed for this step.
3) (S)-4-Amino-5-oxopentanoate => 5-Aminolevulinate. 5-Aminolevulinate <=> (S)-4-Amino-5-oxopentanoate (R02272, EC 5.4.3.8). Catalysed by glutamate-1-semialdehyde 2,1-aminomutase: hemL (KG103_17690).
4) 5-Aminolevulinate => Porphobilinogen. 2 5-Aminolevulinate <=> Porphobilinogen + 2 H2O (R00036, EC 4.2.1.24). Catalysed by porphobilinogen synthase: hemB (KG103_17685).
5) Porphobilinogen => Hydroxymethylbilane. 4 Porphobilinogen + H2O <=> Hydroxymethylbilane + 4 Ammonia (R00084, EC 2.5.1.61). Catalysed by hydroxymethylbilane synthase: hemC (KG103_17675).
6) Hydroxymethylbilane => Uroporphyrinogen III. Hydroxymethylbilane <=> Uroporphyrinogen III + H2O (R03165, EC 4.2.1.75). Catalysed by uroporphyrinogen-III synthase: KG103_08975.
7) Uroporphyrinogen III => Coproporphyrinogen III. Uroporphyrinogen III <=> Coproporphyrinogen III + 4 CO2 (R03197, EC 4.1.1.37). Catalysed by uroporphyrinogen decarboxylase: hemE (KG103_17665).
8) Coproporphyrinogen III => Protoporphyrinogen IX. Reaction R03220 or R06895. No gene is listed for this step.
9) Protoporphyrinogen IX => Protoporphyrin. Protoporphyrinogen IX + 3 Quinone <=> Protoporphyrin + 3 Hydroquinone (R09489, EC 1.3.5.3). Catalysed by menaquinone-dependent protoporphyrinogen oxidase: KG103_10810, KG103_12140.
10) Protoporphyrin => Heme. Protoporphyrin + Fe2+ <=> Heme + 2 H+ (R00310, EC 4.98.1.1). Catalysed by protoporphyrin/coproporphyrin ferrochelatase: KG103_12130.

[Siroheme biosynthesis, glutamyl-tRNA => siroheme (module M00846, partly present)]
1) L-Glutamyl-tRNA(Glu) => (S)-4-Amino-5-oxopentanoate. Reaction R04109. No gene is listed for this step.
2) (S)-4-Amino-5-oxopentanoate => 5-Aminolevulinate. Reaction R02272 (hemL), as in step 3 of module M00121.
3) 5-Aminolevulinate => Porphobilinogen. Reaction R00036 (hemB), as in step 4 of module M00121.
4) Porphobilinogen => Hydroxymethylbilane. Reaction R00084 (hemC), as in step 5 of module M00121.
5) Hydroxymethylbilane => Uroporphyrinogen III. Reaction R03165 (KG103_08975), as in step 6 of module M00121.
6) Uroporphyrinogen III => Precorrin 2. 2 S-Adenosyl-L-methionine + Uroporphyrinogen III <=> 2 S-Adenosyl-L-homocysteine + Precorrin 2 (R03194, EC 2.1.1.107). Catalysed by uroporphyrin-III C-methyltransferase / precorrin-2 dehydrogenase / sirohydrochlorin ferrochelatase: cobA (KG103_08745), cobA (KG103_08970).
7) Precorrin 2 => Sirohydrochlorin. Precorrin 2 + NAD+ <=> Sirohydrochlorin + NADH + H+ (R03947, EC 1.3.1.76). Catalysed by uroporphyrin-III C-methyltransferase / precorrin-2 dehydrogenase / sirohydrochlorin ferrochelatase: cobA.
8) Sirohydrochlorin => Siroheme. Siroheme + 2 H+ <=> Fe2+ + Sirohydrochlorin (R02864, EC 4.99.1.4). Catalysed by uroporphyrin-III C-methyltransferase / precorrin-2 dehydrogenase / sirohydrochlorin ferrochelatase: cobA.

[Heme biosynthesis, bacteria, glutamyl-tRNA => coproporphyrin III => heme (module M00926, partly present)]
1) L-Glutamyl-tRNA(Glu) => (S)-4-Amino-5-oxopentanoate. Reaction R04109. No gene is listed for this step.
2) (S)-4-Amino-5-oxopentanoate => 5-Aminolevulinate. Reaction R02272 (hemL), as in step 3 of module M00121.
3) 5-Aminolevulinate => Porphobilinogen. Reaction R00036 (hemB), as in step 4 of module M00121.
4) Porphobilinogen => Hydroxymethylbilane. Reaction R00084 (hemC), as in step 5 of module M00121.
5) Hydroxymethylbilane => Uroporphyrinogen III. Reaction R03165 (KG103_08975), as in step 6 of module M00121.
6) Uroporphyrinogen III => Coproporphyrinogen III. Reaction R03197 (hemE), as in step 7 of module M00121.
7) Coproporphyrinogen III => Coproporphyrin III. Reaction R04178. No gene is listed for this step.
8) Coproporphyrin III => Fe-coproporphyrin III. Fe-coproporphyrin III + 2 H+ <=> Coproporphyrin III + Fe2+ (R11329, EC 4.99.1.9). Catalysed by protoporphyrin/coproporphyrin ferrochelatase: KG103_12130.
9) Fe-coproporphyrin III => Heme. Fe-coproporphyrin III + 2 Hydrogen peroxide <=> Heme + 2 CO2 + 4 H2O (R11522, EC 1.3.98.5). Catalysed by hydrogen peroxide-dependent heme synthase: KG103_12125.

[De novo pyrimidine biosynthesis, glutamine (+ PRPP) => UMP (module M00051, partly present)]
1) L-Glutamine => Carbamoyl phosphate. 2 ATP + L-Glutamine + HCO3- + H2O <=> 2 ADP + Orthophosphate + L-Glutamate + Carbamoyl phosphate (R00575, EC 6.3.5.5). Catalysed by carbamoyl-phosphate synthase large subunit: carB (KG103_09380); carbamoyl-phosphate synthase small subunit: carA (KG103_09375).
2) Carbamoyl phosphate => N-Carbamoyl-L-aspartate. Carbamoyl phosphate + L-Aspartate <=> Orthophosphate + N-Carbamoyl-L-aspartate (R01397, EC 2.1.3.2). Catalysed by aspartate carbamoyltransferase catalytic subunit: KG103_09360.
3) N-Carbamoyl-L-aspartate => (S)-Dihydroorotate. (S)-Dihydroorotate + H2O <=> N-Carbamoyl-L-aspartate (R01993, EC 3.5.2.3). Catalysed by dihydroorotase: KG103_09365.
4) (S)-Dihydroorotate => Orotate. (S)-Dihydroorotate + Quinone <=> Orotate + Hydroquinone (R01868, EC 1.3.5.2). Catalysed by dihydroorotate dehydrogenase: KG103_10745.
5) Orotate + 5-Phospho-alpha-D-ribose 1-diphosphate => Orotidine 5'-phosphate. Orotidine 5'-phosphate + Diphosphate <=> Orotate + 5-Phospho-alpha-D-ribose 1-diphosphate (R01870, EC 2.4.2.10). Catalysed by orotate phosphoribosyltransferase: KG103_15180.
6) Orotidine 5'-phosphate => UMP. Orotidine 5'-phosphate <=> UMP + CO2 (R00965, EC 4.1.1.23). Catalysed by orotidine-5'-phosphate decarboxylase: pyrF (KG103_09385).

[Menaquinone biosynthesis, chorismate (+ polyprenyl-PP) => menaquinol (module M00116, partly present)]
1) Chorismate <=> Isochorismate. Reaction R01717. No gene is listed for this step.
2) Isochorismate => 2-Succinyl-5-enolpyruvyl-6-hydroxy-3-cyclohexene-1-carboxylate. Isochorismate + 2-Oxoglutarate <=> 2-Succinyl-5-enolpyruvyl-6-hydroxy-3-cyclohexene-1-carboxylate + CO2 (R08165, EC 2.2.1.9). Catalysed by 2-succinyl-5-enolpyruvyl-6-hydroxy-3-cyclohexene-1-carboxylate synthase: menD (KG103_13740).
3) 2-Succinyl-5-enolpyruvyl-6-hydroxy-3-cyclohexene-1-carboxylate => (1R,6R)-6-Hydroxy-2-succinylcyclohexa-2,4-diene-1-carboxylate. Reaction R08166. No gene is listed for this step.
4) (1R,6R)-6-Hydroxy-2-succinylcyclohexa-2,4-diene-1-carboxylate => 2-Succinylbenzoate. 2-Succinylbenzoate + H2O <=> (1R,6R)-6-Hydroxy-2-succinylcyclohexa-2,4-diene-1-carboxylate (R04031, EC 4.2.1.113). Catalysed by o-succinylbenzoate synthase: KG103_13745.
5) 2-Succinylbenzoate => 2-Succinylbenzoyl-CoA. ATP + 2-Succinylbenzoate + CoA <=> AMP + Diphosphate + 2-Succinylbenzoyl-CoA (R04030, EC 6.2.1.26). Catalysed by o-succinylbenzoate---CoA ligase: menE (KG103_13765).
6) 2-Succinylbenzoyl-CoA => 1,4-Dihydroxy-2-naphthoyl-CoA. 2-Succinylbenzoyl-CoA <=> 1,4-Dihydroxy-2-naphthoyl-CoA + H2O (R07263, EC 4.1.3.36). Catalysed by naphthoate synthase: KG103_13750.
7) 1,4-Dihydroxy-2-naphthoyl-CoA => 1,4-Dihydroxy-2-naphthoate. Reaction R07262. No gene is listed for this step.
8) 1,4-Dihydroxy-2-naphthoate + all-trans-Polyprenyl diphosphate => Demethylmenaquinol. all-trans-Polyprenyl diphosphate + 1,4-Dihydroxy-2-naphthoate <=> Demethylmenaquinol + Diphosphate + CO2 (R10757, EC 2.5.1.74). Catalysed by 1,4-dihydroxy-2-naphthoate polyprenyltransferase: KG103_13770.
9) Demethylmenaquinol => Menaquinol. Demethylmenaquinol + S-Adenosyl-L-methionine <=> Menaquinol + S-Adenosyl-L-homocysteine (R09736, EC 2.1.1.163). Catalysed by demethylmenaquinone methyltransferase / 2-methoxy-6-polyprenyl-1,4-benzoquinol methylase: KG103_13720.

[Pantothenate biosynthesis, valine/L-aspartate => pantothenate (module M00119, partly present)]
1) L-Valine <=> 3-Methyl-2-oxobutanoic acid. L-Valine + 2-Oxoglutarate <=> 3-Methyl-2-oxobutanoic acid + L-Glutamate (R01214, EC 2.6.1.42). Catalysed by branched-chain amino acid aminotransferase: KG103_06030, KG103_09055.
2) 3-Methyl-2-oxobutanoic acid => 2-Dehydropantoate. 5,10-Methylenetetrahydrofolate + 3-Methyl-2-oxobutanoic acid + H2O <=> Tetrahydrofolate + 2-Dehydropantoate (R01226, EC 2.1.2.11). Catalysed by 3-methyl-2-oxobutanoate hydroxymethyltransferase: panB (KG103_10860).
3) 2-Dehydropantoate => (R)-Pantoate. Reaction R02472. No gene is listed for this step.
4) New starting compound: L-Aspartate => beta-Alanine. L-Aspartate <=> beta-Alanine + CO2 (R00489, EC 4.1.1.11). Catalysed by aspartate 1-decarboxylase: KG103_03295.
5) (R)-Pantoate + beta-Alanine => Pantothenate. ATP + (R)-Pantoate + beta-Alanine <=> AMP + Diphosphate + Pantothenate (R02473, EC 6.3.2.1). Catalysed by pantoate--beta-alanine ligase: panC (KG103_03290).

[Molybdenum cofactor biosynthesis, GTP => molybdenum cofactor (module M00880, partly present)]
1) GTP => (8S)-3',8-Cyclo-7,8-dihydroguanosine 5'-triphosphate. GTP + S-Adenosyl-L-methionine + Reduced acceptor <=> (8S)-3',8-Cyclo-7,8-dihydroguanosine 5'-triphosphate + 5'-Deoxyadenosine + L-Methionine + Acceptor (R09394, EC 4.1.99.22). Catalysed by GTP 3',8-cyclase: moaA (KG103_08850).
2) (8S)-3',8-Cyclo-7,8-dihydroguanosine 5'-triphosphate => Precursor Z. (8S)-3',8-Cyclo-7,8-dihydroguanosine 5'-triphosphate + H2O <=> Precursor Z + Diphosphate (R11372, EC 4.6.1.17). Catalysed by cyclic pyranopterin monophosphate synthase: moaC (KG103_08860).
3) Precursor Z => Molybdopterin. Precursor Z + 2 Thiocarboxy-[sulfur-carrier protein] <=> Molybdopterin + 2 Sulfur-carrier protein (R09395, EC 2.8.1.12). Catalysed by molybdopterin synthase catalytic subunit: KG103_08840.
4) Molybdopterin => Adenylated molybdopterin. Reaction R09726. No gene is listed for this step.
5) Adenylated molybdopterin => Molybdoenzyme molybdenum cofactor. Adenylated molybdopterin + Molybdate <=> Molybdoenzyme molybdenum cofactor + AMP + H2O (R09735, EC 2.10.1.1). Catalysed by molybdopterin molybdotransferase: KG103_04380, KG103_08855.

[C1-unit interconversion, prokaryotes (module M00140, partly present)]
1) Tetrahydrofolate => 5,10-Methylenetetrahydrofolate. 5,10-Methylenetetrahydrofolate + Glycine + H2O <=> Tetrahydrofolate + L-Serine (R00945, EC 2.1.2.1). Catalysed by glycine hydroxymethyltransferase: KG103_12605.
2) 5,10-Methylenetetrahydrofolate <=> 5,10-Methenyltetrahydrofolate. 5,10-Methylenetetrahydrofolate + NADP+ <=> 5,10-Methenyltetrahydrofolate + NADPH (R01220, EC 1.5.1.5). Catalysed by methylenetetrahydrofolate dehydrogenase (NADP+) / methenyltetrahydrofolate cyclohydrolase: KG103_12600.
3) 5,10-Methenyltetrahydrofolate <=> 10-Formyltetrahydrofolate. 5,10-Methenyltetrahydrofolate + H2O <=> 10-Formyltetrahydrofolate + H+ (R01655, EC 3.5.4.9). Catalysed by methylenetetrahydrofolate dehydrogenase (NADP+) / methenyltetrahydrofolate cyclohydrolase: KG103_12600.
4) 10-Formyltetrahydrofolate => Tetrahydrofolate. Reaction R00943. No gene is listed for this step.

[Further reactions]
  Malonyl-[acp] methyl ester => 3-Ketoglutaryl-[acp] methyl ester. Malonyl-[acp] methyl ester + Malonyl-[acyl-carrier protein] <=> 3-Ketoglutaryl-[acp] methyl ester + CO2 + Acyl-carrier protein (R10115, EC 2.3.1.179). Catalysed by 3-oxoacyl-[acyl-carrier-protein] synthase II: KG103_11015.
  3-Ketoglutaryl-[acp] methyl ester => 3-Hydroxyglutaryl-[acp] methyl ester. 3-Ketoglutaryl-[acp] methyl ester + NADPH + H+ <=> 3-Hydroxyglutaryl-[acp] methyl ester + NADP+ (R10116, EC 1.1.1.100). Catalysed by 3-oxoacyl-[acyl-carrier protein] reductase: fabG (KG103_00660), KG103_01240, KG103_14990, fabG (KG103_18335).
  Glutaryl-[acp] methyl ester => 3-Ketopimeloyl-[acp] methyl ester. Glutaryl-[acp] methyl ester + Malonyl-[acyl-carrier protein] <=> 3-Ketopimeloyl-[acp] methyl ester + CO2 + Acyl-carrier protein (R10119, EC 2.3.1.179). Catalysed by 3-oxoacyl-[acyl-carrier-protein] synthase II: KG103_11015.
  3-Ketopimeloyl-[acp] methyl ester => 3-Hydroxypimeloyl-[acp] methyl ester. 3-Ketopimeloyl-[acp] methyl ester + NADPH + H+ <=> 3-Hydroxypimeloyl-[acp] methyl ester + NADP+ (R10120, EC 1.1.1.100). Catalysed by 3-oxoacyl-[acyl-carrier protein] reductase: fabG, KG103_01240, KG103_14990.
  4-Amino-2-methyl-5-(phosphooxymethyl)pyrimidine => 4-Amino-5-hydroxymethyl-2-methylpyrimidine diphosphate. ATP + 4-Amino-2-methyl-5-(phosphooxymethyl)pyrimidine <=> ADP + 4-Amino-5-hydroxymethyl-2-methylpyrimidine diphosphate (R04509, EC 2.7.4.7). Catalysed by hydroxymethylpyrimidine kinase / phosphomethylpyrimidine kinase / thiamine-phosphate diphosphorylase: thiD (KG103_08230).
  4-Amino-5-hydroxymethyl-2-methylpyrimidine diphosphate + 2-(2-Carboxy-4-methylthiazol-5-yl)ethyl phosphate => Thiamin monophosphate. 4-Amino-5-hydroxymethyl-2-methylpyrimidine diphosphate + 2-(2-Carboxy-4-methylthiazol-5-yl)ethyl phosphate <=> Thiamin monophosphate + Diphosphate + CO2 (R10712, EC 2.5.1.3). Catalysed by thiamine-phosphate pyrophosphorylase: KG103_08225; hydroxymethylpyrimidine kinase / phosphomethylpyrimidine kinase / thiamine-phosphate diphosphorylase: thiD.
  Thiamin monophosphate => Thiamin diphosphate. ATP + Thiamin monophosphate <=> ADP + Thiamin diphosphate (R00617, EC 2.7.4.16). Catalysed by thiamine-monophosphate kinase: KG103_11675.
  2-Methoxy-6-all-trans-polyprenyl-1,4-benzoquinol => 5-Methoxy-2-methyl-3-(all-trans-polyprenyl)benzene-1,4-diol. S-Adenosyl-L-methionine + 2-Methoxy-6-all-trans-polyprenyl-1,4-benzoquinol <=> S-Adenosyl-L-homocysteine + 5-Methoxy-2-methyl-3-(all-trans-polyprenyl)benzene-1,4-diol (R09737, EC 2.1.1.201). Catalysed by demethylmenaquinone methyltransferase / 2-methoxy-6-polyprenyl-1,4-benzoquinol methylase: KG103_13720.
  D-Fructose 6-phosphate => D-Mannose 6-phosphate. D-Mannose 6-phosphate <=> D-Fructose 6-phosphate (R00772, EC 5.3.1.8). Catalysed by mannose-6-phosphate isomerase: manA (KG103_12025).
  6-(Hydroxymethyl)-7,8-dihydropterin => Dihydropteroate. 6-(Hydroxymethyl)-7,8-dihydropterin + 4-Aminobenzoate <=> Dihydropteroate + H2O (R03066, EC 2.5.1.15). Catalysed by dihydropteroate synthase: folP (KG103_03260), folP (KG103_05215).
  6-Hydroxymethyl-7,8-dihydropterin diphosphate => Dihydropteroate. 6-Hydroxymethyl-7,8-dihydropterin diphosphate + 4-Aminobenzoate <=> Diphosphate + Dihydropteroate (R03067, EC 2.5.1.15). Catalysed by dihydropteroate synthase: folP.
  Dihydropteroate => Dihydrofolate. ATP + Dihydropteroate + L-Glutamate <=> ADP + Orthophosphate + Dihydrofolate (R02237, EC 6.3.2.12, 6.3.2.17). Catalysed by dihydrofolate synthase / folylpolyglutamate synthase: KG103_07345.
  Dihydrofolate <=> Tetrahydrofolate. Tetrahydrofolate + NAD+ <=> Dihydrofolate + NADH + H+ (R00936, EC 1.5.1.3). Catalysed by dihydrofolate reductase: KG103_07695.
  Dihydrofolate <=> Tetrahydrofolate. Tetrahydrofolate + NADP+ <=> Dihydrofolate + NADPH + H+ (R00939, EC 1.5.1.3). Catalysed by dihydrofolate reductase: KG103_07695.
  D-Glucose 1-phosphate => UDP-glucose. UTP + D-Glucose 1-phosphate <=> Diphosphate + UDP-glucose (R00289, EC 2.7.7.9). Catalysed by UTP--glucose-1-phosphate uridylyltransferase: KG103_04410.
  UDP-glucose => UDP-glucuronate. UDP-glucose + H2O + 2 NAD+ <=> UDP-glucuronate + 2 NADH + 2 H+ (R00286, EC 1.1.1.22). Catalysed by UDPglucose 6-dehydrogenase: KG103_16460.
  2-Oxo-3-hydroxy-4-phosphobutanoate <=> O-Phospho-4-hydroxy-L-threonine. O-Phospho-4-hydroxy-L-threonine + 2-Oxoglutarate <=> 2-Oxo-3-hydroxy-4-phosphobutanoate + L-Glutamate (R05085, EC 2.6.1.52). Catalysed by phosphoserine aminotransferase: KG103_04080.
  Pyridoxine phosphate => Pyridoxal phosphate. Pyridoxine phosphate + Oxygen <=> Hydrogen peroxide + Pyridoxal phosphate (R00278, EC 1.4.3.5). Catalysed by pyridoxamine 5'-phosphate oxidase: KG103_06160.
  Coenzyme F420-0 => Coenzyme F420-1. Coenzyme F420-0 + GTP + L-Glutamate <=> Coenzyme F420-1 + GDP + Orthophosphate (R09399, EC 6.3.2.31). Catalysed by coenzyme F420-0:L-glutamate ligase / coenzyme F420-1:gamma-L-glutamate ligase: KG103_07160.
  Coenzyme F420-1 => Coenzyme F420. Coenzyme F420-1 + GTP + L-Glutamate <=> Coenzyme F420 + GDP + Orthophosphate (R09400, EC 6.3.2.34). Catalysed by coenzyme F420-0:L-glutamate ligase / coenzyme F420-1:gamma-L-glutamate ligase: KG103_07160.
  D-Ribose 5-phosphate + D-Glyceraldehyde 3-phosphate + L-Glutamine => Pyridoxal phosphate. D-Ribose 5-phosphate + D-Glyceraldehyde 3-phosphate + L-Glutamine <=> Pyridoxal phosphate + L-Glutamate + 3 H2O + Orthophosphate (R10089, EC 4.3.3.6). Catalysed by pyridoxal 5'-phosphate synthase pdxS subunit: pdxS (KG103_09105); pyridoxal 5'-phosphate synthase pdxT subunit: pdxT (KG103_09120).
  Chorismate => 4-Amino-4-deoxychorismate. Chorismate + L-Glutamine <=> 4-Amino-4-deoxychorismate + L-Glutamate (R01716, EC 2.6.1.85). Catalysed by para-aminobenzoate synthetase component II: KG103_00135; para-aminobenzoate synthetase component I: KG103_09050.
  Heme => Heme O. Heme + H2O + trans,trans-Farnesyl diphosphate <=> Heme O + Diphosphate (R07411, EC 2.5.1.141). Catalysed by heme o synthase: KG103_09815.
  Heme O => Heme A. Heme O + H2O + 2 Acceptor <=> Heme A + 2 Reduced acceptor (R07412, EC 1.17.99.9). Catalysed by heme a synthase: KG103_08380.
  GTP => 7,8-Dihydroneopterin 3'-triphosphate. GTP + H2O <=> 7,8-Dihydroneopterin 3'-triphosphate + Formate (R00424, EC 3.5.4.16). Catalysed by GTP cyclohydrolase IA: folE (KG103_03255).
  4-Methyl-5-(2-phosphooxyethyl)thiazole + 4-Amino-5-hydroxymethyl-2-methylpyrimidine diphosphate => Thiamin monophosphate. 4-Amino-5-hydroxymethyl-2-methylpyrimidine diphosphate + 4-Methyl-5-(2-phosphooxyethyl)thiazole <=> Diphosphate + Thiamin monophosphate (R03223, EC 2.5.1.3). Catalysed by thiamine-phosphate pyrophosphorylase: KG103_08225; hydroxymethylpyrimidine kinase / phosphomethylpyrimidine kinase / thiamine-phosphate diphosphorylase: thiD.
  NAD+ => NADP+. ATP + NAD+ <=> ADP + NADP+ (R00104, EC 2.7.1.23). Catalysed by NAD+ kinase: KG103_08340.
  Dihydrofolate <=> Folate. Dihydrofolate + NAD+ <=> Folate + NADH + H+ (R02235, EC 1.5.1.3). Catalysed by dihydrofolate reductase: KG103_07695.
  Folate => Tetrahydrofolate. Tetrahydrofolate + 2 NAD+ <=> Folate + 2 NADH + 2 H+ (R00937, EC 1.5.1.3). Catalysed by dihydrofolate reductase: KG103_07695.
  Tetrahydrofolate <=> THF-L-glutamate. ATP + Tetrahydrofolate + L-Glutamate <=> ADP + Orthophosphate + THF-L-glutamate (R00942, EC 6.3.2.17). Catalysed by dihydrofolate synthase / folylpolyglutamate synthase: KG103_07345.
  Folate => Tetrahydrofolate. Tetrahydrofolate + 2 NADP+ <=> Folate + 2 NADPH + 2 H+ (R00940, EC 1.5.1.3). Catalysed by dihydrofolate reductase: KG103_07695.
  Dihydrofolate <=> Folate. Dihydrofolate + NADP+ <=> Folate + NADPH + H+ (R02236, EC 1.5.1.3). Catalysed by dihydrofolate reductase: KG103_07695.
  4-Amino-5-hydroxymethyl-2-methylpyrimidine => 4-Amino-2-methyl-5-(phosphooxymethyl)pyrimidine. ATP + 4-Amino-5-hydroxymethyl-2-methylpyrimidine <=> ADP + 4-Amino-2-methyl-5-(phosphooxymethyl)pyrimidine (R03471, EC 2.7.1.49). Catalysed by hydroxymethylpyrimidine kinase / phosphomethylpyrimidine kinase / thiamine-phosphate diphosphorylase: thiD.
  5-(2-Hydroxyethyl)-4-methylthiazole => 4-Methyl-5-(2-phosphooxyethyl)thiazole. ATP + 5-(2-Hydroxyethyl)-4-methylthiazole <=> ADP + 4-Methyl-5-(2-phosphooxyethyl)thiazole (R04448, EC 2.7.1.50). Catalysed by hydroxyethylthiazole kinase: thiM (KG103_08220).
  Enzyme N6-(dihydrolipoyl)lysine <=> Enzyme N6-(lipoyl)lysine. Enzyme N6-(dihydrolipoyl)lysine + NAD+ <=> Enzyme N6-(lipoyl)lysine + NADH + H+ (R07618, EC 1.8.1.4). Catalysed by dihydrolipoyl dehydrogenase: lpdA (KG103_10770).
  Pyridoxal <=> Pyridoxal phosphate. ATP + Pyridoxal <=> ADP + Pyridoxal phosphate (R00174, EC 2.7.1.35). Catalysed by pyridoxine kinase: thiD (KG103_14960).
  L-Methionine => S-Adenosyl-L-methionine. Orthophosphate + Diphosphate + S-Adenosyl-L-methionine <=> ATP + L-Methionine + H2O (R00177, EC 2.5.1.6). Catalysed by S-adenosylmethionine synthetase: metK (KG103_09415).
  Nicotinamide => Nicotinate. Nicotinamide + H2O <=> Nicotinate + Ammonia (R01268, EC 3.5.1.19). Catalysed by nicotinamidase/pyrazinamidase: KG103_04435, KG103_14615.
  Nicotinate => Nicotinate D-ribonucleotide. Nicotinate D-ribonucleotide + Diphosphate + ADP + Orthophosphate <=> Nicotinate + 5-Phospho-alpha-D-ribose 1-diphosphate + ATP + H2O + H+ (R01724, EC 6.3.4.21). Catalysed by nicotinate phosphoribosyltransferase: KG103_06690, KG103_14625.
  Pyridoxine <=> Pyridoxine phosphate. ATP + Pyridoxine <=> ADP + Pyridoxine phosphate (R01909, EC 2.7.1.35). Catalysed by pyridoxine kinase: thiD.
  L-Cysteine => [Enzyme]-S-sulfanylcysteine. [Enzyme]-cysteine + L-Cysteine <=> [Enzyme]-S-sulfanylcysteine + L-Alanine (R07460, EC 2.8.1.7). Catalysed by cysteine desulfurase: KG103_05795, KG103_10690.
  Octanoic acid => [Lipoyl-carrier protein E2]-N6-octanoyl-L-lysine. ATP + Octanoic acid + Lipoyl-carrier protein E2 <=> [Lipoyl-carrier protein E2]-N6-octanoyl-L-lysine + AMP + Diphosphate (R12429, EC 6.3.1.20). Catalysed by lipoate---protein ligase: KG103_06050.
  7,8-Dihydrobiopterin => Tetrahydrobiopterin. Tetrahydrobiopterin + NADP+ <=> 7,8-Dihydrobiopterin + NADPH + H+ (R11765, EC 1.5.1.3). Catalysed by dihydrofolate reductase: KG103_07695.
  THF-polyglutamate <=> THF-polyglutamate. ATP + THF-polyglutamate(n) + L-Glutamate <=> ADP + Orthophosphate + THF-polyglutamate(n+1) (R04241, EC 6.3.2.17). Catalysed by dihydrofolate synthase / folylpolyglutamate synthase: KG103_07345.

[Modules complete in this genome]
  Adenine ribonucleotide biosynthesis, IMP => ADP,ATP (M00049)
  Pyrimidine ribonucleotide biosynthesis, UMP => UDP/UTP,CDP/CTP (M00052)
  NAD biosynthesis, aspartate => quinolinate => NAD (M00115)
  Coenzyme A biosynthesis, pantothenate => CoA (M00120)
  Lipoic acid biosynthesis, plants and bacteria, octanoyl-ACP => dihydrolipoyl-E2/H (M00881)
  Pyridoxal phosphate biosynthesis, R5P + glyceraldehyde-3P + glutamine => pyridoxal-P (M00916)
